One subsystem of P1_F1 (Mvgnu/glyclact), a genome-scale metabolic model of an organism or community that the file does not name: 131 reactions and 116 genes.
The model file names no subsystems; reactions are grouped by the subsystem or pathway that their identifiers have in BiGG, VMH, KEGG or MetaCyc, so a group may be only a fragment of its pathway.

reaction | equation | compartment | EC | gene rule | PMID
MNXR68734 | 4-Hydroxy-benzyl alcohol [extracellular space] ⇌ 4-Hydroxy-benzyl alcohol [cytosol] | several | - | - | -
4-hydroxy-L-threonine transport | 4-Hydroxy-L-threonine [extracellular space] ⇌ 4-Hydroxy-L-threonine [periplasm] | several | - | AFOLCCFP_01753 or AFOLCCFP_01986 or AFOLCCFP_03048 or AFOLCCFP_04331 | -
N-Acetyl-D-glucosamine transport via PEP:Pyr PTS | N-Acetyl-D-glucosamine [extracellular space] + Phosphoenolpyruvate [cytosol] → N-Acetyl-D-glucosamine 6-phosphate [cytosol] + Pyruvate [cytosol] | several | - | AFOLCCFP_02843 or AFOLCCFP_03873 or (AFOLCCFP_02843 and AFOLCCFP_03332) | -
Galactose transport via PTS | D-Galactose [extracellular space] + Phosphoenolpyruvate [cytosol] ⇌ D-Galactose 6-phosphate [cytosol] + Pyruvate [cytosol] | several | - | AFOLCCFP_02843 | -
Adenosine transport in via proton symport | Adenosine [extracellular space] + H+ [extracellular space] → Adenosine [cytosol] + H+ [cytosol] | several | - | AFOLCCFP_04070 | -
Dipeptide transport via ABC system ala-gln | Ala-Gln [extracellular space] + ATP [cytosol] + H2O [cytosol] → ADP [cytosol] + Ala-Gln [cytosol] + H+ [cytosol] + Phosphate [cytosol] | several | - | AFOLCCFP_01271 | -
Dipeptide transport via ABC system ala-gly | L-alanylglycine [extracellular space] + ATP [cytosol] + H2O [cytosol] → ADP [cytosol] + L-alanylglycine [cytosol] + H+ [cytosol] + Phosphate [cytosol] | several | - | AFOLCCFP_01271 | -
Dipeptide transport via ABC system ala-his | Ala-His [extracellular space] + ATP [cytosol] + H2O [cytosol] → ADP [cytosol] + Ala-His [cytosol] + H+ [cytosol] + Phosphate [cytosol] | several | - | AFOLCCFP_01271 | -
Dipeptide transport via ABC system ala-leu | Ala-Leu [extracellular space] + ATP [cytosol] + H2O [cytosol] → ADP [cytosol] + Ala-Leu [cytosol] + H+ [cytosol] + Phosphate [cytosol] | several | - | AFOLCCFP_01271 | -
Dipeptide transport via ABC system ala-thr | Ala-L-Thr-L [extracellular space] + ATP [cytosol] + H2O [cytosol] → ADP [cytosol] + Ala-L-Thr-L [cytosol] + H+ [cytosol] + Phosphate [cytosol] | several | - | AFOLCCFP_01271 | -
L-alanine transport via ABC system | L-Alanine [extracellular space] + ATP [cytosol] + H2O [cytosol] → ADP [cytosol] + L-Alanine [cytosol] + H+ [cytosol] + Phosphate [cytosol] | several | - | AFOLCCFP_00004 | -
D-Allose transport (transport mechanism unknown - evidence from biolog data) | D-Allose [extracellular space] ⇌ D-Allose [cytosol] | several | - | - | -
Arbutin transport via PEPPyr PTS | Arbutin [extracellular space] + Phosphoenolpyruvate [cytosol] → Arbutin 6-phosphate [cytosol] + Pyruvate [cytosol] | several | - | AFOLCCFP_02843 or (AFOLCCFP_02843 and AFOLCCFP_03332) | -
L-arabinose transport via ABC system | L-Arabinose [extracellular space] + ATP [cytosol] + H2O [cytosol] → ADP [cytosol] + L-Arabinose [cytosol] + H+ [cytosol] + Phosphate [cytosol] | several | 3.6.3.17 | AFOLCCFP_00307 and AFOLCCFP_01815 | -
L-arabinose transport via proton symport | L-Arabinose [extracellular space] + H+ [extracellular space] → L-Arabinose [cytosol] + H+ [cytosol] | several | - | AFOLCCFP_01006 or AFOLCCFP_04631 | -
L-ascorbate transport via PEP:Pyr PTS | L-Ascorbate [extracellular space] + Phosphoenolpyruvate [cytosol] → L-ascorbate-6-phosphate [cytosol] + Pyruvate [cytosol] | several | - | AFOLCCFP_01169 and AFOLCCFP_02843 | -
L-aspartate transport via ABC system | L-Aspartate [extracellular space] + ATP [cytosol] + H2O [cytosol] → ADP [cytosol] + L-Aspartate [cytosol] + H+ [cytosol] + Phosphate [cytosol] | several | 3.6.3.21 | AFOLCCFP_00004 | -
Cytochrome c peroxidase | 2 Ferrocytochrome c C42H53FeN8O6S2 [cytosol] + Hydrogen peroxide [periplasm] → 2 Ferricytochrome c C42H52FeN8O6S2 [cytosol] + 2 H2O [periplasm] | several | - | AFOLCCFP_00171 | -
Choline transport via ABC system | ATP [cytosol] + Choline [extracellular space] + H2O [cytosol] → ADP [cytosol] + Choline [cytosol] + H+ [cytosol] + Phosphate [cytosol] | several | - | AFOLCCFP_00149 or AFOLCCFP_02364 | -
Choline sulfate transport in via ABC system | ATP [cytosol] + Choline sulfate [extracellular space] + H2O [cytosol] → ADP [cytosol] + Choline sulfate [cytosol] + H+ [cytosol] + Phosphate [cytosol] | several | - | AFOLCCFP_00149 | -
Cobalt transport via ABC system | ATP [cytosol] + Co2+ [extracellular space] + H2O [cytosol] → ADP [cytosol] + Co2+ [cytosol] + H+ [cytosol] + Phosphate [cytosol] | several | - | AFOLCCFP_02968 | -
L-carnitine transport via ABC system | ATP [cytosol] + L-Carnitine [extracellular space] + H2O [cytosol] → ADP [cytosol] + L-Carnitine [cytosol] + H+ [cytosol] + Phosphate [cytosol] | several | - | AFOLCCFP_00149 | -
L-cysteine transport via ABC system | ATP [cytosol] + L-Cysteine [extracellular space] + H2O [cytosol] → ADP [cytosol] + L-Cysteine [cytosol] + H+ [cytosol] + Phosphate [cytosol] | several | 3.6.3.21 | AFOLCCFP_00004 or AFOLCCFP_01061 | -
Cytidine transport in via proton symport | Cytidine [extracellular space] + H+ [extracellular space] → Cytidine [cytosol] + H+ [cytosol] | several | - | AFOLCCFP_04070 | -
Copper export via ATPase | ATP [cytosol] + Copper [cytosol] + H2O [cytosol] → ADP [cytosol] + Copper [extracellular space] + H+ [cytosol] + Phosphate [cytosol] | several | 3.6.3.4 | AFOLCCFP_01496 | -
Dodecanoate transport via proton symport | Dodecanoate (n-C12:0) [periplasm] + H+ [periplasm] → Dodecanoate (n-C12:0) [cytosol] + H+ [cytosol] | several | - | AFOLCCFP_01182 | -
Diacetyl diffusion | Diacetyl [cytosol] ⇌ Diacetyl [extracellular space] | several | - | - | -
Dipeptide transport via ABC system  ala asp | Ala L asp L [extracellular space] + ATP [cytosol] + H2O [cytosol] → ADP [cytosol] + Ala L asp L [cytosol] + H+ [cytosol] + Phosphate [cytosol] | several | - | AFOLCCFP_01271 | -
Dipeptide transport via ABC system  gly glu | ATP [cytosol] + Gly glu L [extracellular space] + H2O [cytosol] → ADP [cytosol] + Gly glu L [cytosol] + H+ [cytosol] + Phosphate [cytosol] | several | - | AFOLCCFP_01271 | -
Dipeptide transport via ABC system  met ala | ATP [cytosol] + H2O [cytosol] + Met L ala L C8H16N2O3S [extracellular space] → ADP [cytosol] + H+ [cytosol] + Met L ala L C8H16N2O3S [cytosol] + Phosphate [cytosol] | several | - | AFOLCCFP_01271 | -
Dipeptide transport via ABC system  gly asp | ATP [cytosol] + Gly asp L [extracellular space] + H2O [cytosol] → ADP [cytosol] + Gly asp L [cytosol] + H+ [cytosol] + Phosphate [cytosol] | several | - | AFOLCCFP_01271 | -
Dipeptide transport via ABC system  gly pro L | ATP [cytosol] + Gly pro L C7H12N2O3 [extracellular space] + H2O [cytosol] → ADP [cytosol] + Gly pro L C7H12N2O3 [cytosol] + H+ [cytosol] + Phosphate [cytosol] | several | - | AFOLCCFP_01271 | -
Dipeptide transport via ABC system  cgly | ATP [cytosol] + Cys Gly [extracellular space] + H2O [cytosol] → ADP [cytosol] + Cys Gly [cytosol] + H+ [cytosol] + Phosphate [cytosol] | several | - | AFOLCCFP_01271 | -
Dipeptide transport via ABC system  ala glu | Ala L glu L [extracellular space] + ATP [cytosol] + H2O [cytosol] → ADP [cytosol] + Ala L glu L [cytosol] + H+ [cytosol] + Phosphate [cytosol] | several | - | AFOLCCFP_01271 | -
Dipeptide transport via ABC system  gly asn | ATP [cytosol] + Gly asn L [extracellular space] + H2O [cytosol] → ADP [cytosol] + Gly asn L [cytosol] + H+ [cytosol] + Phosphate [cytosol] | several | - | AFOLCCFP_01271 | -
S-methyl-5-thio-D-ribose 1-phosphate transport via diffusion | 5-Methylthio-5-deoxy-D-ribulose 1-phosphate [cytosol] → 5-Methylthio-5-deoxy-D-ribulose 1-phosphate [extracellular space] | several | - | - | -
1-deoxy-d-xyluose transport | 1-deoxy-D-xylulose [extracellular space] ⇌ 1-deoxy-D-xylulose [periplasm] | several | - | AFOLCCFP_01753 or AFOLCCFP_01986 or AFOLCCFP_03048 or AFOLCCFP_04331 | -
Iron (II) transport via ABC system | ATP [cytosol] + Fe2+ [extracellular space] + H2O [cytosol] → ADP [cytosol] + Fe2+ [cytosol] + H+ [cytosol] + Phosphate [cytosol] | several | - | AFOLCCFP_00086 and AFOLCCFP_01272 | -
Iron (III) transport via ABC system | ATP [cytosol] + Iron (Fe3+) [extracellular space] + H2O [cytosol] → ADP [cytosol] + Iron (Fe3+) [cytosol] + H+ [cytosol] + Phosphate [cytosol] | several | 3.6.3.30 | AFOLCCFP_03098 or AFOLCCFP_03099 or AFOLCCFP_03100 or AFOLCCFP_04425 or (AFOLCCFP_03098 and AFOLCCFP_03099) or (AFOLCCFP_03098 and AFOLCCFP_03100) or (AFOLCCFP_03099 and AFOLCCFP_03100) or (AFOLCCFP_03098 and AFOLCCFP_03099 and AFOLCCFP_03100) | -
Ferric iron uptake, plasma membrane | Iron (Fe3+) [extracellular space] ⇌ Iron (Fe3+) [cytosol] | several | - | AFOLCCFP_04402 or (AFOLCCFP_00870 and AFOLCCFP_04402) | -
Iron  III  dicitrate transport via ABC system | ATP [cytosol] + 2 Citrate [extracellular space] + Iron (Fe3+) [extracellular space] + H2O [cytosol] → ADP [cytosol] + 2 Citrate [cytosol] + Iron (Fe3+) [cytosol] + H+ [cytosol] + Phosphate [cytosol] | several | - | AFOLCCFP_03098 or AFOLCCFP_03100 | -
D-fructose transport via PEP:Pyr PTS | D-Fructose [extracellular space] + Phosphoenolpyruvate [cytosol] → D-Fructose 1-phosphate [cytosol] + Pyruvate [cytosol] | several | - | AFOLCCFP_00107 or AFOLCCFP_00220 or AFOLCCFP_00221 or AFOLCCFP_01010 or AFOLCCFP_02843 or AFOLCCFP_03873 or (AFOLCCFP_00220 and AFOLCCFP_03873) or (AFOLCCFP_01169 and AFOLCCFP_01170) or (AFOLCCFP_02162 and AFOLCCFP_02163) or (AFOLCCFP_02540 and AFOLCCFP_03873) or (AFOLCCFP_02843 and AFOLCCFP_03332) or (AFOLCCFP_00104 and AFOLCCFP_00105 and AFOLCCFP_00106) or (AFOLCCFP_01011 and AFOLCCFP_02843 and AFOLCCFP_03332) or (AFOLCCFP_00107 and AFOLCCFP_02541 and AFOLCCFP_02542 and AFOLCCFP_02543) | -
Galactitol transport via PEP:Pyr PTS | Galactitol [extracellular space] + Phosphoenolpyruvate [cytosol] → Galactitol 1-phosphate [cytosol] + Pyruvate [cytosol] | several | - | AFOLCCFP_01435 or AFOLCCFP_01436 or AFOLCCFP_03873 or (AFOLCCFP_01435 and AFOLCCFP_01436) or (AFOLCCFP_01436 and AFOLCCFP_02843) | -
D galactose transport in via proton symport | D-Galactose [extracellular space] + H+ [extracellular space] → D-Galactose [cytosol] + H+ [cytosol] | several | - | AFOLCCFP_04368 or AFOLCCFP_04631 | -
D-glucosamine transport via PEP:Pyr PTS | D-Glucosamine [extracellular space] + Phosphoenolpyruvate [cytosol] → D-Glucosamine 6-phosphate [cytosol] + Pyruvate [cytosol] | several | - | AFOLCCFP_02843 or (AFOLCCFP_02843 and AFOLCCFP_03332) | -
Gamma butyrobetaine transport in via ABC system | ATP [cytosol] + Gamma-butyrobetaine [extracellular space] + H2O [cytosol] → ADP [cytosol] + Gamma-butyrobetaine [cytosol] + H+ [cytosol] + Phosphate [cytosol] | several | - | AFOLCCFP_00149 | -
D-gluconate transport via proton symport, reversible | D-Gluconate [extracellular space] + H+ [extracellular space] → D-Gluconate [cytosol] + H+ [cytosol] | several | - | AFOLCCFP_00875 or AFOLCCFP_01427 | -
D-glucose transport via ABC system | ATP [cytosol] + D-Glucose [extracellular space] + H2O [cytosol] → ADP [cytosol] + D-Glucose [cytosol] + H+ [cytosol] + Phosphate [cytosol] | several | 3.6.3.17 | AFOLCCFP_00307 or (AFOLCCFP_00306 and AFOLCCFP_00307) | -
D-glucose transport via PEP:Pyr PTS | D-Glucose [extracellular space] + Phosphoenolpyruvate [cytosol] → D-Glucose 6-phosphate [cytosol] + Pyruvate [cytosol] | several | - | AFOLCCFP_02843 or AFOLCCFP_03873 or (AFOLCCFP_02540 and AFOLCCFP_03873) or (AFOLCCFP_02843 and AFOLCCFP_02956) or (AFOLCCFP_02843 and AFOLCCFP_03332) | -
L-glutamine transport via ABC system | ATP [cytosol] + L-Glutamine [extracellular space] + H2O [cytosol] → ADP [cytosol] + L-Glutamine [cytosol] + H+ [cytosol] + Phosphate [cytosol] | several | 3.6.3.21 | AFOLCCFP_00004 or AFOLCCFP_00967 or (AFOLCCFP_00967 and AFOLCCFP_00968) | -
L-glutamate transport via ABC system | ATP [cytosol] + L-Glutamate [extracellular space] + H2O [cytosol] → ADP [cytosol] + L-Glutamate [cytosol] + H+ [cytosol] + Phosphate [cytosol] | several | 3.6.3.21 | AFOLCCFP_00004 | -
L glutamate transport via proton symport  reversible | L-Glutamate [extracellular space] + H+ [extracellular space] → L-Glutamate [cytosol] + H+ [cytosol] | several | - | AFOLCCFP_02972 | -
Na+/glutamate symport | L-Glutamate [extracellular space] + Sodium [extracellular space] → L-Glutamate [cytosol] + Sodium [cytosol] | several | - | AFOLCCFP_01569 or AFOLCCFP_02972 or AFOLCCFP_04633 | -
Glycerol 3 phosphate transport in via proton symport | Glycerol 3-phosphate [extracellular space] + H+ [extracellular space] → Glycerol 3-phosphate [cytosol] + H+ [cytosol] | several | - | AFOLCCFP_03878 | -
Glycine betaine transport via ABC system | ATP [cytosol] + Glycine betaine [extracellular space] + H2O [cytosol] → ADP [cytosol] + Glycine betaine [cytosol] + H+ [cytosol] + Phosphate [cytosol] | several | - | AFOLCCFP_00149 or AFOLCCFP_02364 | -
Glycerol-3-phosphate : phosphate antiporter | Glycerol 3-phosphate [extracellular space] + Phosphate [cytosol] → Glycerol 3-phosphate [cytosol] + Phosphate [extracellular space] | several | - | AFOLCCFP_03878 | -
Gly-Cys ABC transporters | ATP [cytosol] + Gly-Cys [extracellular space] + H2O [cytosol] → ADP [cytosol] + Gly-Cys [cytosol] + Phosphate [cytosol] | several | - | AFOLCCFP_01271 | -
Dipeptide transport via ABC system gly-gln | ATP [cytosol] + Gly-Gln [extracellular space] + H2O [cytosol] → ADP [cytosol] + Gly-Gln [cytosol] + H+ [cytosol] + Phosphate [cytosol] | several | - | AFOLCCFP_01271 | -
Tripeptide transport | ATP [cytosol] + Glycine-glycine-glutamine tripeptide [extracellular space] + H2O [cytosol] → ADP [cytosol] + Glycine-glycine-glutamine tripeptide [cytosol] + H+ [cytosol] + Phosphate [cytosol] | several | - | AFOLCCFP_01271 | -
Gly-Leu ABC transporters | ATP [cytosol] + Gly-Leu [extracellular space] + H2O [cytosol] → ADP [cytosol] + Gly-Leu [cytosol] + Phosphate [cytosol] | several | - | AFOLCCFP_01271 | -
Dipeptide transport via ABC system gly-met | ATP [cytosol] + Gly-Met [extracellular space] + H2O [cytosol] → ADP [cytosol] + Gly-Met [cytosol] + H+ [cytosol] + Phosphate [cytosol] | several | - | AFOLCCFP_01271 | -
Gly-Phe ABC transporters | ATP [cytosol] + Gly-Phe [extracellular space] + H2O [cytosol] → ADP [cytosol] + Gly-Phe [cytosol] + Phosphate [cytosol] | several | - | AFOLCCFP_01271 | -
Gly-Try ABC transporters | ATP [cytosol] + Gly-Tyr [extracellular space] + H2O [cytosol] → ADP [cytosol] + Gly-Tyr [cytosol] + Phosphate [cytosol] | several | - | AFOLCCFP_01271 | -
Glycine transport via ABC system | ATP [cytosol] + Glycine [periplasm] + H2O [cytosol] → ADP [cytosol] + Glycine [cytosol] + H+ [cytosol] + Phosphate [cytosol] | several | - | AFOLCCFP_00965 and AFOLCCFP_01751 and AFOLCCFP_04706 and AFOLCCFP_04840 | -
Glutathione transport | ATP [cytosol] + Reduced glutathione [extracellular space] + H2O [cytosol] → ADP [cytosol] + Reduced glutathione [cytosol] + H+ [cytosol] + Phosphate [cytosol] | several | - | AFOLCCFP_00004 or AFOLCCFP_01061 | -
H2s transport (diffusion) | Hydrogen sulfide [cytosol] ⇌ Hydrogen sulfide [extracellular space] | several | - | none (spontaneous) | -
Hexadecanoate transport via proton symport | H+ [periplasm] + Hexadecanoate (n-C16:0) [periplasm] → H+ [cytosol] + Hexadecanoate (n-C16:0) [cytosol] | several | - | AFOLCCFP_01184 | -
Mercury transport | Mercury charged 2 [extracellular space] ⇌ Mercury charged 2 [cytosol] | several | - | - | -
L-histidine transport via ABC system | ATP [cytosol] + H2O [cytosol] + L-Histidine [extracellular space] → ADP [cytosol] + H+ [cytosol] + L-Histidine [cytosol] + Phosphate [cytosol] | several | 3.6.3.21 | AFOLCCFP_00004 | -
Na+/succinate symporter | Sodium [extracellular space] + Succinate [extracellular space] → Sodium [cytosol] + Succinate [cytosol] | several | - | AFOLCCFP_02224 | -
Hydroquinone transport inout via proton symport | H+ [extracellular space] + Hydroquinone [extracellular space] ⇌ H+ [cytosol] + Hydroquinone [cytosol] | several | - | - | -
L-isoleucine transport via ABC system | ATP [cytosol] + H2O [cytosol] + L-Isoleucine [extracellular space] → ADP [cytosol] + H+ [cytosol] + L-Isoleucine [cytosol] + Phosphate [cytosol] | several | - | AFOLCCFP_00004 | -
L isoleucine reversible transport via proton symport | H+ [extracellular space] + L-Isoleucine [extracellular space] → H+ [cytosol] + L-Isoleucine [cytosol] | several | - | AFOLCCFP_00218 or AFOLCCFP_02209 | -
Myo-Inositol transport (transport mechanism unknown - evidence from biolog data) | Myo-Inositol [extracellular space] ⇌ Myo-Inositol [cytosol] | several | - | - | -
Inositol transport in via ABC transport | ATP [cytosol] + H2O [cytosol] + Myo-Inositol [extracellular space] → ADP [cytosol] + H+ [cytosol] + Myo-Inositol [cytosol] + Phosphate [cytosol] | several | - | AFOLCCFP_04425 | -
Inositol transport in via proton symport | H+ [extracellular space] + Myo-Inositol [extracellular space] → H+ [cytosol] + Myo-Inositol [cytosol] | several | - | AFOLCCFP_00682 or AFOLCCFP_03460 | -
Potassium transport via uniport (facilitated diffusion) | Potassium [extracellular space] ⇌ Potassium [cytosol] | several | - | AFOLCCFP_04087 | -
Lactose transport via ABC system (import) | ATP [cytosol] + H2O [cytosol] + Lactose [extracellular space] → ADP [cytosol] + H+ [cytosol] + Lactose [cytosol] + Phosphate [cytosol] | several | - | AFOLCCFP_00307 | -
L-leucine transport via ABC system | ATP [cytosol] + H2O [cytosol] + L-Leucine [extracellular space] → ADP [cytosol] + H+ [cytosol] + L-Leucine [cytosol] + Phosphate [cytosol] | several | - | AFOLCCFP_00004 | -
L-leucine transport in via sodium symport | L-Leucine [periplasm] + Sodium [periplasm] ⇌ L-Leucine [cytosol] + Sodium [cytosol] | several | - | AFOLCCFP_02553 | -
L leucine reversible transport via proton symport | H+ [extracellular space] + L-Leucine [extracellular space] → H+ [cytosol] + L-Leucine [cytosol] | several | - | AFOLCCFP_00218 or AFOLCCFP_02209 | -
Tripeptide transport | ATP [cytosol] + H2O [cytosol] + Lysine-glutamine-glycine tripeptide [extracellular space] → ADP [cytosol] + H+ [cytosol] + Lysine-glutamine-glycine tripeptide [cytosol] + Phosphate [cytosol] | several | - | AFOLCCFP_01271 | -
MALTHPabc | ATP [cytosol] + H2O [cytosol] + Maltoheptaose [extracellular space] → ADP [cytosol] + H+ [cytosol] + Maltoheptaose [cytosol] + Phosphate [cytosol] | several | - | AFOLCCFP_00306 and AFOLCCFP_00307 | -
Maltohexaose transport via ABC system | ATP [cytosol] + H2O [cytosol] + Maltohexaose [extracellular space] → ADP [cytosol] + H+ [cytosol] + Maltohexaose [cytosol] + Phosphate [cytosol] | several | - | AFOLCCFP_00300 and AFOLCCFP_00306 | -
Maltotriose transport via ABC system | ATP [cytosol] + H2O [cytosol] + Maltotriose [extracellular space] → ADP [cytosol] + H+ [cytosol] + Maltotriose [cytosol] + Phosphate [cytosol] | several | 3.6.3 | AFOLCCFP_00300 and AFOLCCFP_00306 | -
Maltose transport via ABC system | ATP [cytosol] + H2O [cytosol] + Maltose [extracellular space] → ADP [cytosol] + H+ [cytosol] + Maltose [cytosol] + Phosphate [cytosol] | several | 3.6.3.19 | AFOLCCFP_00300 or AFOLCCFP_00306 or AFOLCCFP_00307 or (AFOLCCFP_00306 and AFOLCCFP_00307) | -
Maltose transport via PEP:Pyr PTS | Maltose [extracellular space] + Phosphoenolpyruvate [cytosol] → Maltose 6'-phosphate [cytosol] + Pyruvate [cytosol] | several | - | (AFOLCCFP_02843 and AFOLCCFP_02956) or (AFOLCCFP_02843 and AFOLCCFP_03332) | -
Namalate symporter | L-Malate [extracellular space] + Sodium [extracellular space] → L-Malate [cytosol] + Sodium [cytosol] | several | - | AFOLCCFP_02224 | -
D-mannose transport via PEP:Pyr PTS | D-Mannose [extracellular space] + Phosphoenolpyruvate [cytosol] → D-Mannose 6-phosphate [cytosol] + Pyruvate [cytosol] | several | - | AFOLCCFP_00107 or AFOLCCFP_02843 or AFOLCCFP_03873 or (AFOLCCFP_02540 and AFOLCCFP_03873) or (AFOLCCFP_00104 and AFOLCCFP_00105 and AFOLCCFP_00106) or (AFOLCCFP_00221 and AFOLCCFP_02843 and AFOLCCFP_03332) or (AFOLCCFP_01009 and AFOLCCFP_01010 and AFOLCCFP_02643) or (AFOLCCFP_00107 and AFOLCCFP_02541 and AFOLCCFP_02542 and AFOLCCFP_02543) | -
D-methionine transport via ABC system | ATP [cytosol] + H2O [cytosol] + D-Methionine [extracellular space] → ADP [cytosol] + H+ [cytosol] + D-Methionine [cytosol] + Phosphate [cytosol] | several | - | AFOLCCFP_04669 or (AFOLCCFP_00099 and AFOLCCFP_02082) or (AFOLCCFP_00099 and AFOLCCFP_02084) or (AFOLCCFP_04668 and AFOLCCFP_04669 and AFOLCCFP_04773) | -
L-Methionine S-oxide transport via ABC system | ATP [cytosol] + H2O [cytosol] + L-Methionine Sulfoxide [extracellular space] → ADP [cytosol] + H+ [cytosol] + L-Methionine Sulfoxide [cytosol] + Phosphate [cytosol] | several | - | AFOLCCFP_04669 | -
L-Methionine R-oxide transport via ABC system | ATP [cytosol] + H2O [cytosol] + L-methionine-R-sulfoxide [extracellular space] → ADP [cytosol] + H+ [cytosol] + L-methionine-R-sulfoxide [cytosol] + Phosphate [cytosol] | several | - | AFOLCCFP_04669 | -
L-methionine transport via ABC system | ATP [cytosol] + H2O [cytosol] + L-Methionine [extracellular space] → ADP [cytosol] + H+ [cytosol] + L-Methionine [cytosol] + Phosphate [cytosol] | several | - | AFOLCCFP_00004 or AFOLCCFP_00099 or AFOLCCFP_02082 or (AFOLCCFP_00099 and AFOLCCFP_02082) or (AFOLCCFP_00099 and AFOLCCFP_04669) or (AFOLCCFP_00099 and AFOLCCFP_02082 and AFOLCCFP_04669) or (AFOLCCFP_04668 and AFOLCCFP_04669 and AFOLCCFP_04773) | -
Na+/fumarate symporter | Fumarate [extracellular space] + Sodium [extracellular space] → Fumarate [cytosol] + Sodium [cytosol] | several | - | AFOLCCFP_02224 | -
Magnesium transport in/out via permease (no H+) | Magnesium [cytosol] ⇌ Magnesium [extracellular space] | several | - | AFOLCCFP_00152 | -
Mannitol transport via PEP:Pyr PTS | D-Mannitol [extracellular space] + Phosphoenolpyruvate [cytosol] → D-Mannitol 1-phosphate [cytosol] + Pyruvate [cytosol] | several | - | AFOLCCFP_00161 or AFOLCCFP_03873 or (AFOLCCFP_00161 and AFOLCCFP_02843 and AFOLCCFP_03332) or (AFOLCCFP_00162 and AFOLCCFP_01008 and AFOLCCFP_02843) | -
Manganese transport via ABC system | ATP [cytosol] + H2O [cytosol] + Manganese [extracellular space] → ADP [cytosol] + H+ [cytosol] + Manganese [cytosol] + Phosphate [cytosol] | several | 3.6.3.35 | AFOLCCFP_03384 or AFOLCCFP_04769 | -
NADH: quinone oxidoreductas, NQR-type | 4 H+ [cytosol] + Sodium [cytosol] + Nicotinamide adenine dinucleotide - reduced [cytosol] + Ubiquinone-8 [cytosol] → 3 H+ [periplasm] + Sodium [periplasm] + Nicotinamide adenine dinucleotide [cytosol] + Ubiquinol-8 [cytosol] | several | - | AFOLCCFP_04575 | -
Nickel transport via ABC system | ATP [cytosol] + H2O [cytosol] + Nickel [extracellular space] → ADP [cytosol] + H+ [cytosol] + Nickel [cytosol] + Phosphate [cytosol] | several | 3.6.3.24 | AFOLCCFP_02083 | -
Octadecanoate transport via proton symport | H+ [periplasm] + Octadecanoate (n-C18:0) [periplasm] → H+ [cytosol] + Octadecanoate (n-C18:0) [cytosol] | several | - | AFOLCCFP_01183 | -
Octadecenoate transport via proton symport | H+ [periplasm] + Octadecenoate (n-C18:1) [periplasm] → H+ [cytosol] + Octadecenoate (n-C18:1) [cytosol] | several | - | AFOLCCFP_01183 | -
Phosphate transport in/out via three Na+ symporter | 3 Sodium [extracellular space] + Phosphate [extracellular space] → 3 Sodium [cytosol] + Phosphate [cytosol] | several | - | AFOLCCFP_01861 | -
L-proline transport via ABC system | ATP [cytosol] + H2O [cytosol] + L-Proline [extracellular space] → ADP [cytosol] + H+ [cytosol] + Phosphate [cytosol] + L-Proline [cytosol] | several | - | AFOLCCFP_00004 or AFOLCCFP_00149 | -
Putrescine transport via ABC system | ATP [cytosol] + H2O [cytosol] + Putrescine [extracellular space] → ADP [cytosol] + H+ [cytosol] + Phosphate [cytosol] + Putrescine [cytosol] | several | 3.6.3.31 | AFOLCCFP_04044 or AFOLCCFP_04425 or (AFOLCCFP_02364 and AFOLCCFP_04045) | -
Agmatine/putrescine antiporter (periplasm) | Agmatine [periplasm] + Putrescine [cytosol] ⇌ Agmatine [cytosol] + Putrescine [periplasm] | several | - | AFOLCCFP_04643 | -
Nicotinamide riboside transport into periplasm | N Ribosylnicotinamide [extracellular space] → N Ribosylnicotinamide [periplasm] | several | - | - | -
Nicotinamide riboside transport | N Ribosylnicotinamide [periplasm] → N Ribosylnicotinamide [cytosol] | several | - | AFOLCCFP_02059 | -
Tripeptide transport | ATP [cytosol] + H2O [cytosol] + Serine-glutamine-glycine tripeptide [extracellular space] → ADP [cytosol] + H+ [cytosol] + Phosphate [cytosol] + Serine-glutamine-glycine tripeptide [cytosol] | several | - | AFOLCCFP_01271 | -
SKMt2 | H+ [extracellular space] + Shikimate [extracellular space] → H+ [cytosol] + Shikimate [cytosol] | several | - | AFOLCCFP_00181 | -
Sulfate transport in via proton symport | H+ [extracellular space] + Sulfate [extracellular space] → H+ [cytosol] + Sulfate [cytosol] | several | - | AFOLCCFP_00554 | -
Spermidine transport via ABC system | ATP [cytosol] + H2O [cytosol] + Spermidine [extracellular space] → ADP [cytosol] + H+ [cytosol] + Phosphate [cytosol] + Spermidine [cytosol] | several | 3.6.3.31 | AFOLCCFP_04425 or (AFOLCCFP_02364 and AFOLCCFP_04045) | -
Sucrose transport via PEP:Pyr PTS | Phosphoenolpyruvate [cytosol] + Sucrose [extracellular space] → Pyruvate [cytosol] + Sucrose 6-phosphate [cytosol] | several | - | AFOLCCFP_02843 or AFOLCCFP_03873 or (AFOLCCFP_00791 and AFOLCCFP_03873) or (AFOLCCFP_02843 and AFOLCCFP_03332) or (AFOLCCFP_00791 and AFOLCCFP_02843 and AFOLCCFP_03332) | -
Sulfate transport via ABC system | ATP [cytosol] + H2O [cytosol] + Sulfate [extracellular space] → ADP [cytosol] + H+ [cytosol] + Phosphate [cytosol] + Sulfate [cytosol] | several | 3.6.3.25 | AFOLCCFP_03097 or AFOLCCFP_04425 or (AFOLCCFP_01890 and AFOLCCFP_04426) or (AFOLCCFP_04425 and AFOLCCFP_04426) | -
Sulfur diffusion | Sulfur [extracellular space] ⇌ Sulfur [cytosol] | several | - | none (spontaneous) | -
Tricarballylate transport into periplasm | Tricarballylate [extracellular space] → Tricarballylate [periplasm] | several | - | - | -
Tricarballylate transport in via proton symport | H+ [periplasm] + Tricarballylate [periplasm] → H+ [cytosol] + Tricarballylate [cytosol] | several | - | AFOLCCFP_00274 | -
Thymidine transport in via proton symport | H+ [extracellular space] + Thymidine [extracellular space] → H+ [cytosol] + Thymidine [cytosol] | several | - | AFOLCCFP_04070 | -
Trehalose  transport via ABC system | ATP [cytosol] + H2O [cytosol] + Trehalose [extracellular space] → ADP [cytosol] + H+ [cytosol] + Phosphate [cytosol] + Trehalose [cytosol] | several | - | AFOLCCFP_00306 and AFOLCCFP_00307 | -
Trehalose transport via PEP:Pyr PTS | Phosphoenolpyruvate [cytosol] + Trehalose [extracellular space] → Pyruvate [cytosol] + Alpha,alpha'-Trehalose 6-phosphate [cytosol] | several | 2.7.1.69 | AFOLCCFP_02562 or AFOLCCFP_02843 or AFOLCCFP_03873 or (AFOLCCFP_02843 and AFOLCCFP_03332) | -
Thiosulfate permease | H+ [extracellular space] + Thiosulfate [extracellular space] → H+ [cytosol] + Thiosulfate [cytosol] | several | - | AFOLCCFP_01208 | -
Thiosulfate transport via ABC system | ATP [cytosol] + H2O [cytosol] + Thiosulfate [extracellular space] → ADP [cytosol] + H+ [cytosol] + Phosphate [cytosol] + Thiosulfate [cytosol] | several | 3.6.3.25 | AFOLCCFP_03097 or (AFOLCCFP_01890 and AFOLCCFP_04426) | -
Tetradecanoate transport via proton symport | H+ [periplasm] + Tetradecanoate (n-C14:0) [periplasm] → H+ [cytosol] + Tetradecanoate (n-C14:0) [cytosol] | several | - | AFOLCCFP_01182 | -
L-valine transport via ABC system | ATP [cytosol] + H2O [cytosol] + L-Valine [extracellular space] → ADP [cytosol] + H+ [cytosol] + Phosphate [cytosol] + L-Valine [cytosol] | several | - | AFOLCCFP_00004 | -
L valine reversible transport via proton symport | H+ [extracellular space] + L-Valine [extracellular space] → H+ [cytosol] + L-Valine [cytosol] | several | - | AFOLCCFP_00218 or AFOLCCFP_02209 | -
D-xylose transport via ABC system | ATP [cytosol] + H2O [cytosol] + D-Xylose [extracellular space] → ADP [cytosol] + H+ [cytosol] + Phosphate [cytosol] + D-Xylose [cytosol] | several | - | AFOLCCFP_00321 or (AFOLCCFP_00980 and AFOLCCFP_00981 and AFOLCCFP_02012) | -
D-xylose transport in via proton symport | H+ [extracellular space] + D-Xylose [extracellular space] → H+ [cytosol] + D-Xylose [cytosol] | several | - | AFOLCCFP_00682 or AFOLCCFP_04631 | -
Zinc transport via ABC system | ATP [cytosol] + H2O [cytosol] + Zinc [extracellular space] → ADP [cytosol] + H+ [cytosol] + Phosphate [cytosol] + Zinc [cytosol] | several | 3.6.3.5 | AFOLCCFP_00941 or AFOLCCFP_04769 or (AFOLCCFP_00941 and AFOLCCFP_04909) | -
Acetoin transport via ABC system | R Acetoin [extracellular space] + ATP [cytosol] + H2O [cytosol] → R Acetoin [cytosol] + ADP [cytosol] + H+ [cytosol] + Phosphate [cytosol] | several | - | AFOLCCFP_03310 | -
Acetoin efflux  via ABC system | R Acetoin [cytosol] + ATP [cytosol] + H2O [cytosol] → R Acetoin [extracellular space] + ADP [cytosol] + H+ [cytosol] + Phosphate [cytosol] | several | - | AFOLCCFP_03310 | -
D-ribose transport via ABC system | ATP [cytosol] + H2O [cytosol] + D-Ribose [extracellular space] → ADP [cytosol] + H+ [cytosol] + Phosphate [cytosol] + D-Ribose [cytosol] | several | 3.6.3.17 | AFOLCCFP_00307 or AFOLCCFP_02012 or (AFOLCCFP_00306 and AFOLCCFP_00307) or (AFOLCCFP_00979 and AFOLCCFP_00980) or (AFOLCCFP_00980 and AFOLCCFP_02012 and AFOLCCFP_02599) or (AFOLCCFP_00981 and AFOLCCFP_02012 and AFOLCCFP_02598) or (AFOLCCFP_01666 and AFOLCCFP_01667 and AFOLCCFP_04434) or (AFOLCCFP_00979 and AFOLCCFP_00980 and AFOLCCFP_02599 and AFOLCCFP_02753) | -
D ribose transport out via ABC system | ATP [cytosol] + H2O [cytosol] + D-Ribose [cytosol] → ADP [cytosol] + H+ [cytosol] + Phosphate [cytosol] + D-Ribose [extracellular space] | several | - | AFOLCCFP_00979 and AFOLCCFP_00980 and AFOLCCFP_02599 and AFOLCCFP_02753 | -

Genes: AFOLCCFP_01753, AFOLCCFP_01986, AFOLCCFP_03048, AFOLCCFP_04331, AFOLCCFP_02843, AFOLCCFP_03873, AFOLCCFP_03332, AFOLCCFP_03310, AFOLCCFP_04070, AFOLCCFP_04643, AFOLCCFP_01271, AFOLCCFP_00004, AFOLCCFP_00307, AFOLCCFP_01815, AFOLCCFP_01006, AFOLCCFP_04631, AFOLCCFP_01169, AFOLCCFP_00171, AFOLCCFP_00149, AFOLCCFP_02364, AFOLCCFP_02968, AFOLCCFP_01061, AFOLCCFP_01496, AFOLCCFP_01182, AFOLCCFP_00086, AFOLCCFP_01272, AFOLCCFP_03098, AFOLCCFP_03099, AFOLCCFP_03100, AFOLCCFP_04425, AFOLCCFP_04402, AFOLCCFP_00870, AFOLCCFP_00107, AFOLCCFP_00220, AFOLCCFP_00221, AFOLCCFP_01010, AFOLCCFP_01170, AFOLCCFP_02162, AFOLCCFP_02163, AFOLCCFP_02540, AFOLCCFP_00104, AFOLCCFP_00105, AFOLCCFP_00106, AFOLCCFP_01011, AFOLCCFP_02541, AFOLCCFP_02542, AFOLCCFP_02543, AFOLCCFP_01435, AFOLCCFP_01436, AFOLCCFP_04368, AFOLCCFP_00875, AFOLCCFP_01427, AFOLCCFP_00306, AFOLCCFP_02956, AFOLCCFP_00967, AFOLCCFP_00968, AFOLCCFP_02972, AFOLCCFP_01569, AFOLCCFP_04633, AFOLCCFP_03878, AFOLCCFP_00965, AFOLCCFP_01751, AFOLCCFP_04706, AFOLCCFP_04840, AFOLCCFP_01184, AFOLCCFP_02224, AFOLCCFP_00218, AFOLCCFP_02209, AFOLCCFP_00682, AFOLCCFP_03460, AFOLCCFP_04087, AFOLCCFP_02553, AFOLCCFP_00300, AFOLCCFP_01009, AFOLCCFP_02643, AFOLCCFP_04669, AFOLCCFP_00099, AFOLCCFP_02082, AFOLCCFP_02084, AFOLCCFP_04668, AFOLCCFP_04773, AFOLCCFP_00152, AFOLCCFP_00161, AFOLCCFP_00162, AFOLCCFP_01008, AFOLCCFP_03384, AFOLCCFP_04769, AFOLCCFP_04575, AFOLCCFP_02083, AFOLCCFP_01183, AFOLCCFP_01861, AFOLCCFP_04044, AFOLCCFP_04045, AFOLCCFP_02012, AFOLCCFP_00979, AFOLCCFP_00980, AFOLCCFP_02599, AFOLCCFP_00981, AFOLCCFP_02598, AFOLCCFP_01666, AFOLCCFP_01667, AFOLCCFP_04434, AFOLCCFP_02753, AFOLCCFP_02059, AFOLCCFP_00181, AFOLCCFP_00554, AFOLCCFP_00791, AFOLCCFP_03097, AFOLCCFP_01890, AFOLCCFP_04426, AFOLCCFP_00274, AFOLCCFP_02562, AFOLCCFP_01208, AFOLCCFP_00321, AFOLCCFP_00941, AFOLCCFP_04909

Subsystem: Transport